A KEGG organism pathway
Organism: Burkholderia sp. PAMC 26561 (Prokaryotes > Bacteria > Betaproteobacteria > Burkholderia)
The steps and any description are KEGG's general ones. This genome's genes are matched to them by orthology.

Reactions
Acetyl phosphate <=> Acetate. ATP + Acetate <=> ADP + Acetyl phosphate (R00315, EC 2.7.2.1). Catalysed by acetate kinase: AXG89_22470.
Taurine => 5-L-Glutamyl-taurine. (5-L-Glutamyl)-peptide + Taurine <=> Peptide + 5-L-Glutamyl-taurine (R01687, EC 2.3.2.2). Catalysed by gamma-glutamyltranspeptidase / glutathione hydrolase: AXG89_04730, AXG89_17150, AXG89_18835.

This pathway is Taurine and hypotaurine metabolism - Burkholderia sp. PAMC 26561.
KEGG pathway bum00430
Class: Metabolism > Metabolism of other amino acids
